AGORA2 Streptococcus pneumoniae 5787 06: Urea cycle
Organism: Streptococcus pneumoniae 5787 06
4 reactions and 2 genes.

reaction | equation | compartment | EC | gene rule | PMID
L-Glutamate 5-Semialdehyde Dehydratase (Spontaneous) | L-Glutamate 5-semialdehyde -> 1-Pyrroline-5-carboxylate + Water + proton | cytosol | - | - | -
ornithine carbamoyltransferase | Carbamoyl phosphate + Ornithine <-> L-citrulline + proton + hydrogenphosphate | cytosol | 2.1.3.3 | 760866.3.2067_21.peg | -
Ornithine Decarboxylase | proton + Ornithine -> Carbon dioxide + Putrescine | cytosol | 4.1.1.17 | - | -
Spermidine Synthase | S-Adenosylmethioninamine + Putrescine -> 5-Methylthioadenosine + proton + Spermidine | cytosol | 2.5.1.16 | SPAR125_RS07175 | -

Genes: 760866.3.2067_21.peg, SPAR125_RS07175